One subsystem of Path2Models BMID000000140979, a genome-scale metabolic model of Salmonella pullorum (strain RKS5078 / SGSC2294): 2 reactions and 2 genes.
The model assigns no subsystems; reactions are grouped by the KEGG pathway of their KEGG reaction, so a group may be only a fragment of its pathway. Arrows are two-way because the pipeline did not curate directions.

1. Digalactosylceramide galactohydrolase, EC 3.2.1.22
   H2O + lactosyl-N-acylsphingosine <=> D-galactosyl-N-acylsphingosine + D-galactopyranose  (intracellular)
   Genes: SPUL_4290

2. Sulfatide sulfohydrolase, EC 3.1.6.1, 3.1.6.8
   2 H(+) + D-galactosyl-N-acylsphingosine + sulfate <=> galactosylceramide sulfate + H2O  (intracellular)
   Genes: SPUL_3125

Subsystem: Sphingolipid metabolism